# Cardiolipin Biosynthesis CL(a-13:0/a-15:0/i-16:0/18:0) (SMP0360579)

Organism: Homo sapiens
Category: Metabolite Pathway / Metabolic

## Summary
Cardiolipin (CL) is an important component of the inner mitochondrial membrane where it constitutes about 20% of the total lipid composition. It is essential for the optimal function of numerous enzymes that are involved in mitochondrial energy metabolism (Wikipedia). Cardiolipin biosynthesis occurs mainly in the mitochondria, but there also exists an alternative synthesis route for CDP-diacylglycerol that takes place in the endoplasmic reticulum. This second route may supplement this pathway. All membrane-localized enzymes are coloured dark green in the image. First, dihydroxyacetone phosphate (or glycerone phosphate) from glycolysis is used by the cytosolic enzyme glycerol-3-phosphate dehydrogenase [NAD(+)] to synthesize sn-glycerol 3-phosphate. Second, the mitochondrial outer membrane enzyme glycerol-3-phosphate acyltransferase esterifies an acyl-group to the sn-1 position of sn-glycerol 3-phosphate to form 1-acyl-sn-glycerol 3-phosphate (lysophosphatidic acid or LPA). Third, the enzyme 1-acyl-sn-glycerol-3-phosphate acyltransferase converts LPA into phosphatidic acid (PA or 1,2-diacyl-sn-glycerol 3-phosphate) by esterifying an acyl-group to the sn-2 position of the glycerol backbone. PA is then transferred to the inner mitochondrial membrane to continue cardiolipin synthesis. Fourth, magnesium-dependent phosphatidate cytidylyltransferase catalyzes the conversion of PA into CDP-diacylglycerol. Fifth, CDP-diacylglycerol--glycerol-3-phosphate 3-phosphatidyltransferase synthesizes phosphatidylglycerophosphate (PGP). Sixth, phosphatidylglycerophosphatase and protein-tyrosine phosphatase dephosphorylates PGP to form phosphatidylglycerol (PG). Last, cardiolipin synthase catalyzes the synthesis of cardiolipin by transferring a phosphatidyl group from a second CDP-diacylglycerol to PG. It requires a divalent metal cation cofactor.

## Reactions among these elements
1. Dihydroxyacetone phosphate + NADH => Glycerol 3-phosphate + NAD; enzyme: Glycerol-3-phosphate dehydrogenase [NAD(+)], cytoplasmic (GPD1)
2. Anteisotridecanoyl-CoA + Glycerol 3-phosphate => Coenzyme A + LysoPA(a-13:0/0:0); enzyme: Glycerol-3-phosphate acyltransferase (GPAM)
3. LysoPA(a-13:0/0:0) + Anteisopentadecanoyl-CoA => PA(a-13:0/a-15:0) + Coenzyme A; enzyme: 1-Acyl-sn-glycerol-3-phosphate acyltransferase epsilon (AGPAT5)
4. Cytidine triphosphate + PA(a-13:0/a-15:0) => Pyrophosphate + CDP-DG(a-13:0/a-15:0); enzyme: Phosphatidate cytidylyltransferase 2 (CDS2)
5. CDP-DG(a-13:0/a-15:0) + Glycerol 3-phosphate => PGP(a-13:0/a-15:0) + Cytidine monophosphate; enzyme: CDP-diacylglycerol--glycerol-3-phosphate 3-phosphatidyltransferase, mitochondrial (PGS1)

## Proteins
Glycerol-3-phosphate dehydrogenase [NAD(+)], cytoplasmic (GPD1, P21695); 1-Acyl-sn-glycerol-3-phosphate acyltransferase epsilon (AGPAT5, Q9NUQ2); Phosphatidate cytidylyltransferase 2 (CDS2, O95674); CDP-diacylglycerol--glycerol-3-phosphate 3-phosphatidyltransferase, mitochondrial (PGS1, Q32NB8); Phosphatidylglycerophosphatase and protein-tyrosine phosphatase 1 (PTPMT1, Q8WUK0); Cardiolipin synthase (CRLS1, Q9UJA2); Glycerol-3-phosphate acyltransferase

## Genes in the diagram
GPAM

## Metabolites
Anteisopentadecanoyl-CoA; Anteisotridecanoyl-CoA; CDP-DG(a-13:0/a-15:0); Coenzyme A; Cytidine monophosphate; Cytidine triphosphate; Dihydroxyacetone phosphate; Glycerol 3-phosphate; Hydrogen Ion; LysoPA(a-13:0/0:0); NAD; NADH; PA(a-13:0/a-15:0); PG(16:0/16:0); PGP(a-13:0/a-15:0); Phosphate; Pyrophosphate; Water

## References
PMID 16678169, PMID 21173190, PMID 22409430, PMID 18238778, PMID 16460752, PMID 24549054, PMID 7772607, PMID 14702039, PMID 17974005